superpathway of fatty acid biosynthesis II (plant) in Cupriavidus necator H16
Subsystem of Model Exported from COBRA Toolbox (SBRCNottingham/CnecatorGSM), a genome-scale metabolic model of Cupriavidus necator H16. It holds 23 reactions and 39 genes.
The model file names no subsystems; reactions are grouped by the subsystem or pathway that their identifiers have in BiGG, VMH, KEGG or MetaCyc, so a group may be only a fragment of its pathway.

1. RXN-9655_odd (RXN_9655_odd), EC 4.2.1.59
   M Beta hydroxyundecanoyl ACPs <-> H2O + M Trans D2 undecenoyl ACPs  (cytosol)
   Genes: h16_B1664 [H16_B1664] or h16_B0174 [H16_B0174] or h16_B0644 [H16_B0644] or h16_B0696 [H16_B0696] or h16_B0714 [H16_B0714] or h16_B0753 [H16_B0753] or h16_B1148 [H16_B1148] or h16_B1264 [H16_B1264] or h16_B1398 [H16_B1398] or h16_B1709 [H16_B1709] or h16_A1295 [H16_A1295] or h16_A1519 [H16_A1519] or h16_A1718 [H16_A1718] or h16_A1971 [H16_A1971] or h16_A2044 [H16_A2044] or h16_A2794 [H16_A2794] or h16_A2947 [H16_A2947] or fadD3 [H16_A3288] or h16_A3351 [H16_A3351] or h16_A3514 [H16_A3514] or (fadD2 [PHG398] and fadD1 [PHG399])

2. RXN-9655 (RXN_9655), EC 4.2.1.59
   M Beta hydroxydecanoyl ACPs <-> M Trans D2 decenoyl ACPs + H2O  (cytosol)
   Genes: h16_B1664 [H16_B1664] or h16_B0174 [H16_B0174] or h16_B0644 [H16_B0644] or h16_B0696 [H16_B0696] or h16_B0714 [H16_B0714] or h16_B0753 [H16_B0753] or h16_B1148 [H16_B1148] or h16_B1264 [H16_B1264] or h16_B1398 [H16_B1398] or h16_B1709 [H16_B1709] or h16_A1295 [H16_A1295] or h16_A1519 [H16_A1519] or h16_A1718 [H16_A1718] or h16_A1971 [H16_A1971] or h16_A2044 [H16_A2044] or h16_A2794 [H16_A2794] or h16_A2947 [H16_A2947] or fadD3 [H16_A3288] or h16_A3351 [H16_A3351] or h16_A3514 [H16_A3514] or (fadD2 [PHG398] and fadD1 [PHG399])

3. RXN-9660 (RXN_9660)
   M Trans D2 decenoyl ACPs + NADH + H+ -> NAD+ + M Decanoyl ACPs  (cytosol)
   Genes: PHG261 or fabI1 [H16_A2410] or fabI2 [H16_B1629]

4. RXN-9634 (RXN_9634), EC 4.2.1.59
   M R 3 hydroxystearoyl ACPs <-> H2O + M Octadec 2 enoyl ACPs  (cytosol)
   Genes: h16_B1664 [H16_B1664] or h16_B0174 [H16_B0174] or h16_B0644 [H16_B0644] or h16_B0696 [H16_B0696] or h16_B0714 [H16_B0714] or h16_B0753 [H16_B0753] or h16_B1148 [H16_B1148] or h16_B1264 [H16_B1264] or h16_B1398 [H16_B1398] or h16_B1709 [H16_B1709] or h16_A1295 [H16_A1295] or h16_A1519 [H16_A1519] or h16_A1718 [H16_A1718] or h16_A1971 [H16_A1971] or h16_A2044 [H16_A2044] or h16_A2794 [H16_A2794] or h16_A2947 [H16_A2947] or fadD3 [H16_A3288] or h16_A3351 [H16_A3351] or h16_A3514 [H16_A3514] or (fadD2 [PHG398] and fadD1 [PHG399])

5. RXN-9635 (RXN_9635)
   NADH + M Octadec 2 enoyl ACPs + H+ -> NAD+ + M Stearoyl ACPs  (cytosol)
   Genes: PHG261 or fabI1 [H16_A2410] or fabI2 [H16_B1629]

6. RXN-9540 (RXN_9540), EC 1.1.1.100
   M 3 oxo palmitoyl ACPs + H+ + NADPH -> M R 3 Hydroxypalmitoyl ACPs + NADP+  (cytosol)
   Genes: h16_B1664 [H16_B1664] or h16_B0174 [H16_B0174] or h16_B0361 [H16_B0361] or h16_B0385 [H16_B0385] or h16_B0644 [H16_B0644] or h16_B0696 [H16_B0696] or h16_B0714 [H16_B0714] or h16_B0753 [H16_B0753] or h16_B1075 [H16_B1075] or h16_B1148 [H16_B1148] or h16_B1264 [H16_B1264] or h16_B1398 [H16_B1398] or h16_B1669 [H16_B1669] or h16_B1709 [H16_B1709] or h16_B1834 [H16_B1834] or h16_B1904 [H16_B1904] or h16_B2496 [H16_B2496] or h16_B2510 [H16_B2510] or h16_A0743 [H16_A0743] or h16_A1287 [H16_A1287] or h16_A1295 [H16_A1295] or h16_A1519 [H16_A1519] or h16_A1718 [H16_A1718] or h16_A1971 [H16_A1971] or fabG [H16_A2567] or h16_A2794 [H16_A2794] or h16_A2947 [H16_A2947] or fadD3 [H16_A3288] or h16_A3351 [H16_A3351] or h16_A3514 [H16_A3514] or (fadD2 [PHG398] and fadD1 [PHG399])

7. RXN-9658 (RXN_9658)
   NADH + M Hex 2 enoyl ACPs + H+ -> NAD+ + M Hexanoyl ACPs  (cytosol)
   Genes: PHG261 or fabI1 [H16_A2410] or fabI2 [H16_B1629]

8. RXN-9663 (RXN_9663)
   NADH + M 2 Hexadecenoyl ACPs + H+ -> NAD+ + M Palmitoyl ACPs  (cytosol)
   Genes: PHG261 or fabI1 [H16_A2410] or fabI2 [H16_B1629]

9. RXN-9632 (RXN_9632), EC 2.3.1.41
   M Palmitoyl ACPs + malonyl-CoA + H+ -> CoA + CO2 + M 3 oxo stearoyl ACPs  (cytosol)
   Genes: fabB [H16_B1667] or fabF [H16_A2565] or fabH [H16_A2569]

10. RXN-9633 (RXN_9633), EC 1.1.1.100
   H+ + NADPH + M 3 oxo stearoyl ACPs -> M R 3 hydroxystearoyl ACPs + NADP+  (cytosol)
   Genes: h16_B1664 [H16_B1664] or h16_B0174 [H16_B0174] or h16_B0361 [H16_B0361] or h16_B0385 [H16_B0385] or h16_B0644 [H16_B0644] or h16_B0696 [H16_B0696] or h16_B0714 [H16_B0714] or h16_B0753 [H16_B0753] or h16_B1075 [H16_B1075] or h16_B1148 [H16_B1148] or h16_B1264 [H16_B1264] or h16_B1398 [H16_B1398] or h16_B1669 [H16_B1669] or h16_B1709 [H16_B1709] or h16_B1834 [H16_B1834] or h16_B1904 [H16_B1904] or h16_B2496 [H16_B2496] or h16_B2510 [H16_B2510] or h16_A0743 [H16_A0743] or h16_A1287 [H16_A1287] or h16_A1295 [H16_A1295] or h16_A1519 [H16_A1519] or h16_A1718 [H16_A1718] or h16_A1971 [H16_A1971] or fabG [H16_A2567] or h16_A2794 [H16_A2794] or h16_A2947 [H16_A2947] or fadD3 [H16_A3288] or h16_A3351 [H16_A3351] or h16_A3514 [H16_A3514] or (fadD2 [PHG398] and fadD1 [PHG399])

11. RXN-9657_odd (RXN_9657_odd)
   NADH + M Pent 2 enoyl ACPs + H+ -> NAD+ + M Pentanoyl ACPs  (cytosol)
   Genes: PHG261 or fabI1 [H16_A2410] or fabI2 [H16_B1629]

12. RXN-9532 (RXN_9532), EC 1.1.1.100
   M 3 oxo dodecanoyl ACPs + H+ + NADPH -> M R 3 hydroxydodecanoyl ACPs + NADP+  (cytosol)
   Genes: h16_B1664 [H16_B1664] or h16_B0174 [H16_B0174] or h16_B0361 [H16_B0361] or h16_B0385 [H16_B0385] or h16_B0644 [H16_B0644] or h16_B0696 [H16_B0696] or h16_B0714 [H16_B0714] or h16_B0753 [H16_B0753] or h16_B1075 [H16_B1075] or h16_B1148 [H16_B1148] or h16_B1264 [H16_B1264] or h16_B1398 [H16_B1398] or h16_B1669 [H16_B1669] or h16_B1709 [H16_B1709] or h16_B1834 [H16_B1834] or h16_B1904 [H16_B1904] or h16_B2496 [H16_B2496] or h16_B2510 [H16_B2510] or h16_A0743 [H16_A0743] or h16_A1287 [H16_A1287] or h16_A1295 [H16_A1295] or h16_A1519 [H16_A1519] or h16_A1718 [H16_A1718] or h16_A1971 [H16_A1971] or fabG [H16_A2567] or h16_A2794 [H16_A2794] or h16_A2947 [H16_A2947] or fadD3 [H16_A3288] or h16_A3351 [H16_A3351] or h16_A3514 [H16_A3514] or (fadD2 [PHG398] and fadD1 [PHG399])

13. RXN-9663_odd (RXN_9663_odd)
   NADH + M 2 Heptadecenoyl ACPs + H+ -> NAD+ + M Heptadecanoyl ACPs  (cytosol)
   Genes: PHG261 or fabI1 [H16_A2410] or fabI2 [H16_B1629]

14. RXN-9662_odd (RXN_9662_odd)
   NADH + H+ + M Pentadec 2 enoyl ACPs -> NAD+ + M Pentadecanoyl ACPs  (cytosol)
   Genes: PHG261 or fabI1 [H16_A2410] or fabI2 [H16_B1629]

15. RXN-9540_odd (RXN_9540_odd), EC 1.1.1.100
   M 3 oxo heptadeca ACPs + H+ + NADPH -> M R 3 Hydroxyheptadecanoyl ACPs + NADP+  (cytosol)
   Genes: h16_B1664 [H16_B1664] or h16_B0174 [H16_B0174] or h16_B0361 [H16_B0361] or h16_B0385 [H16_B0385] or h16_B0644 [H16_B0644] or h16_B0696 [H16_B0696] or h16_B0714 [H16_B0714] or h16_B0753 [H16_B0753] or h16_B1075 [H16_B1075] or h16_B1148 [H16_B1148] or h16_B1264 [H16_B1264] or h16_B1398 [H16_B1398] or h16_B1669 [H16_B1669] or h16_B1709 [H16_B1709] or h16_B1834 [H16_B1834] or h16_B1904 [H16_B1904] or h16_B2496 [H16_B2496] or h16_B2510 [H16_B2510] or h16_A0743 [H16_A0743] or h16_A1287 [H16_A1287] or h16_A1295 [H16_A1295] or h16_A1519 [H16_A1519] or h16_A1718 [H16_A1718] or h16_A1971 [H16_A1971] or fabG [H16_A2567] or h16_A2794 [H16_A2794] or h16_A2947 [H16_A2947] or fadD3 [H16_A3288] or h16_A3351 [H16_A3351] or h16_A3514 [H16_A3514] or (fadD2 [PHG398] and fadD1 [PHG399])

16. RXN-9532_odd (RXN_9532_odd), EC 1.1.1.100
   M 3 oxo tridecanoyl ACPs + H+ + NADPH -> M R 3 hydroxytridecanoyl ACPs + NADP+  (cytosol)
   Genes: h16_B1664 [H16_B1664] or h16_B0174 [H16_B0174] or h16_B0361 [H16_B0361] or h16_B0385 [H16_B0385] or h16_B0644 [H16_B0644] or h16_B0696 [H16_B0696] or h16_B0714 [H16_B0714] or h16_B0753 [H16_B0753] or h16_B1075 [H16_B1075] or h16_B1148 [H16_B1148] or h16_B1264 [H16_B1264] or h16_B1398 [H16_B1398] or h16_B1669 [H16_B1669] or h16_B1709 [H16_B1709] or h16_B1834 [H16_B1834] or h16_B1904 [H16_B1904] or h16_B2496 [H16_B2496] or h16_B2510 [H16_B2510] or h16_A0743 [H16_A0743] or h16_A1287 [H16_A1287] or h16_A1295 [H16_A1295] or h16_A1519 [H16_A1519] or h16_A1718 [H16_A1718] or h16_A1971 [H16_A1971] or fabG [H16_A2567] or h16_A2794 [H16_A2794] or h16_A2947 [H16_A2947] or fadD3 [H16_A3288] or h16_A3351 [H16_A3351] or h16_A3514 [H16_A3514] or (fadD2 [PHG398] and fadD1 [PHG399])

17. RXN-9518_odd (RXN_9518_odd), EC 1.1.1.100
   M 3 oxo heptanoyl ACPs + H+ + NADPH -> M R 3 hydroxyheptanoyl ACPs + NADP+  (cytosol)
   Genes: h16_B1664 [H16_B1664] or h16_B0174 [H16_B0174] or h16_B0361 [H16_B0361] or h16_B0385 [H16_B0385] or h16_B0644 [H16_B0644] or h16_B0696 [H16_B0696] or h16_B0714 [H16_B0714] or h16_B0753 [H16_B0753] or h16_B1075 [H16_B1075] or h16_B1148 [H16_B1148] or h16_B1264 [H16_B1264] or h16_B1398 [H16_B1398] or h16_B1669 [H16_B1669] or h16_B1709 [H16_B1709] or h16_B1834 [H16_B1834] or h16_B1904 [H16_B1904] or h16_B2496 [H16_B2496] or h16_B2510 [H16_B2510] or h16_A0743 [H16_A0743] or h16_A1287 [H16_A1287] or h16_A1295 [H16_A1295] or h16_A1519 [H16_A1519] or h16_A1718 [H16_A1718] or h16_A1971 [H16_A1971] or fabG [H16_A2567] or h16_A2794 [H16_A2794] or h16_A2947 [H16_A2947] or fadD3 [H16_A3288] or h16_A3351 [H16_A3351] or h16_A3514 [H16_A3514] or (fadD2 [PHG398] and fadD1 [PHG399])

18. RXN-9657 (RXN_9657)
   NADH + H+ + M Crotonyl ACPs -> NAD+ + M Butanoyl ACPs  (cytosol)
   Genes: PHG261 or fabI1 [H16_A2410] or fabI2 [H16_B1629]

19. RXN-9661 (RXN_9661), EC 1.3.1.9
   NADH + M Dodec 2 enoyl ACPs + H+ -> NAD+ + M Dodecanoyl ACPs  (cytosol)
   Genes: PHG261 or fabI1 [H16_A2410] or fabI2 [H16_B1629]

20. RXN-9658_odd (RXN_9658_odd)
   NADH + H+ + M Hept 2 enoyl ACPs -> M Heptanoyl ACPs + NAD+  (cytosol)
   Genes: PHG261 or fabI1 [H16_A2410] or fabI2 [H16_B1629]

21. RXN-9518 (RXN_9518), EC 1.1.1.100
   M 3 oxo hexanoyl ACPs + H+ + NADPH -> M R 3 hydroxyhexanoyl ACPs + NADP+  (cytosol)
   Genes: h16_B1664 [H16_B1664] or h16_B0174 [H16_B0174] or h16_B0361 [H16_B0361] or h16_B0385 [H16_B0385] or h16_B0644 [H16_B0644] or h16_B0696 [H16_B0696] or h16_B0714 [H16_B0714] or h16_B0753 [H16_B0753] or h16_B1075 [H16_B1075] or h16_B1148 [H16_B1148] or h16_B1264 [H16_B1264] or h16_B1398 [H16_B1398] or h16_B1669 [H16_B1669] or h16_B1709 [H16_B1709] or h16_B1834 [H16_B1834] or h16_B1904 [H16_B1904] or h16_B2496 [H16_B2496] or h16_B2510 [H16_B2510] or h16_A0743 [H16_A0743] or h16_A1287 [H16_A1287] or h16_A1295 [H16_A1295] or h16_A1519 [H16_A1519] or h16_A1718 [H16_A1718] or h16_A1971 [H16_A1971] or fabG [H16_A2567] or h16_A2794 [H16_A2794] or h16_A2947 [H16_A2947] or fadD3 [H16_A3288] or h16_A3351 [H16_A3351] or h16_A3514 [H16_A3514] or (fadD2 [PHG398] and fadD1 [PHG399])

22. RXN-9659_odd (RXN_9659_odd)
   NADH + H+ + M 2 Septenoyl ACPs -> NAD+ + M Septanoyl ACPs  (cytosol)
   Genes: PHG261 or fabI1 [H16_A2410] or fabI2 [H16_B1629]

23. RXN-9659 (RXN_9659)
   NADH + H+ + M 2 Octenoyl ACPs -> NAD+ + M Octanoyl ACPs  (cytosol)
   Genes: PHG261 or fabI1 [H16_A2410] or fabI2 [H16_B1629]

Genes: h16_B1664, h16_B0174, h16_B0644, h16_B0696, h16_B0714, h16_B0753, h16_B1148, h16_B1264, h16_B1398, h16_B1709, h16_A1295, h16_A1519, h16_A1718, h16_A1971, h16_A2044, h16_A2794, h16_A2947, fadD3, h16_A3351, h16_A3514, fadD2, fadD1, PHG261, fabI1, fabI2, h16_B0361, h16_B0385, h16_B1075, h16_B1669, h16_B1834, h16_B1904, h16_B2496, h16_B2510, h16_A0743, h16_A1287, fabG, fabB, fabF, fabH